Cardiolipin Biosynthesis CL(10:0/10:0/24:1(11Z)/26:0) (PW003715)

Organism: Saccharomyces cerevisiae S288C
Source: YMDB

Proteins:
Probable 1-acyl-sn-glycerol-3-phosphate acyltransferase (SLC1, YDL052C, P33333); Glycerol-3-phosphate O-acyltransferase 1 (GPT1, YBL011W, P32784); Glycerol-3-phosphate O-acyltransferase 2 (GPT2, YKR067W, P36148); Lysophospholipid acyltransferase (ALE1, YOR175C, Q08548); CDP-diacylglycerol--glycerol-3-phosphate 3-phosphatidyltransferase (PGS1, YCL004W, P25578); Phosphatidate cytidylyltransferase (CDS1, YBR029C, P38221); Cardiolipin synthase (CRD1, YDL142C, Q07560); Lipase 5 (TGL5, YOR081C, Q12043); Lipase 4 (TGL4, YKR089C, P36165); Phosphatidylglycerophosphatase GEP4, mitochondrial (GEP4, YHR100C, P38812); Taz1p (N1NWI7); Cld1p (N1P9W4); Mitochondrial distribution and morphology protein 35 (MDM35, YKL053C-A, O60200); Mitochondrial distribution and morphology protein 10 (MDM10, YAL010C, P18409); Maintenance of mitochondrial morphology protein 1 (MMM1, YLL006W, P41800); Mitochondrial distribution and morphology protein 34 (MDM34, YGL219C, P53083); Phosphatidate cytidylyltransferase, mitochondrial (TAM41, YGR046W, P53230); Protein UPS1, mitochondrial (UPS1, YLR193C, Q05776); Lysophosphatidic acid:oleoyl-CoA acyltransferase 1 (LOA1, YPR139C, Q06508); Mitochondrial distribution and morphology protein 12 (MDM12, YOL009C, Q92328)

Metabolites:
Coenzyme A; Glycerol 3-phosphate; Pyrophosphate; LPA(16:0/0:0); Cytidine triphosphate; Palmityl-CoA; Dihydroxyacetone phosphate; Cytidine monophosphate; NADPH; NADP; hexadec-2-enoyl-CoA; palmitoyl-CoA; hydron; water; phosphate; PA(16:0/16:1(9Z)); CL(10:0/10:0/24:1(11Z)/26:0); 1-MLCL(0:0/16:0/16:0/16:0); 2-MLCL(16:0/16:0/16:0/0:0); CDP-DG(10:0/10:0); CDP-DG(24:1(11Z)/26:0); PA(10:0/10:0); Glycerone phosphate; PG(10:0/10:0); PGP(10:0/10:0)

Reactions of these enzymes among the pathway's metabolites:
1. PA(10:0/10:0) + Hydrogen Ion + Cytidine triphosphate => Pyrophosphate + CDP-DG(10:0/10:0); enzyme: Phosphatidate cytidylyltransferase (CDS1), Phosphatidate cytidylyltransferase, mitochondrial (TAM41)
2. CDP-DG(10:0/10:0) + Glycerol 3-phosphate => PGP(10:0/10:0) + hydron + Cytidine monophosphate; enzyme: CDP-diacylglycerol--glycerol-3-phosphate 3-phosphatidyltransferase (PGS1)
3. PGP(10:0/10:0) + water => phosphate + PG(10:0/10:0); enzyme: Phosphatidylglycerophosphatase GEP4, mitochondrial (GEP4)
4. PG(10:0/10:0) + CDP-DG(24:1(11Z)/26:0) => Cytidine monophosphate + Hydrogen Ion + CL(10:0/10:0/24:1(11Z)/26:0); enzyme: Cardiolipin synthase (CRD1)
5. CL(10:0/10:0/24:1(11Z)/26:0) => 1-MLCL(0:0/16:0/16:0/16:0); enzyme: Cld1p (N1P9W4)
6. 2-MLCL(16:0/16:0/16:0/0:0) => CL(10:0/10:0/24:1(11Z)/26:0); enzyme: Taz1p (N1NWI7)